# 2-Oxocarboxylic acid metabolism - Methylocystis hydrogenophila
KEGG pathway msc01210
Organism: Methylocystis hydrogenophila (Prokaryotes > Bacteria > Alphaproteobacteria > Methylocystis)
Projected from a reference pathway through KEGG orthologs, so not all of it need apply to this organism.
Class: Pathway map

## Valine/isoleucine biosynthesis, pyruvate => valine / 2-oxobutanoate => isoleucine (module M00019, complete in this genome)
Step 1: Pyruvate => (S)-2-Acetolactate. (S)-2-Acetolactate + CO2 <=> 2 Pyruvate (R00226, EC 2.2.1.6). Catalysed by acetolactate synthase I/II/III large subunit: BN69_1937, BN69_2732; acetolactate synthase I/III small subunit: BN69_1936.
Step 2: (S)-2-Acetolactate <=> 3-Hydroxy-3-methyl-2-oxobutanoic acid (R05071, EC 1.1.1.86). Catalysed by ketol-acid reductoisomerase: ilvC (BN69_1935).
Step 3: 3-Hydroxy-3-methyl-2-oxobutanoic acid => (R)-2,3-Dihydroxy-3-methylbutanoate. (R)-2,3-Dihydroxy-3-methylbutanoate + NADP+ <=> 3-Hydroxy-3-methyl-2-oxobutanoic acid + NADPH + H+ (R04440, EC 1.1.1.86). Catalysed by ketol-acid reductoisomerase: ilvC.
Alternative to steps 2-3: (S)-2-Acetolactate => (R)-2,3-Dihydroxy-3-methylbutanoate. (R)-2,3-Dihydroxy-3-methylbutanoate + NADP+ <=> (S)-2-Acetolactate + NADPH + H+ (R04439, EC 1.1.1.86). Catalysed by ketol-acid reductoisomerase: ilvC.
Step 4: (R)-2,3-Dihydroxy-3-methylbutanoate => 3-Methyl-2-oxobutanoic acid. (R)-2,3-Dihydroxy-3-methylbutanoate <=> 3-Methyl-2-oxobutanoic acid + H2O (R04441, EC 4.2.1.9). Catalysed by dihydroxy-acid dehydratase: ilvD (BN69_0297).
Step 5: 3-Methyl-2-oxobutanoic acid <=> L-Valine. L-Valine + 2-Oxoglutarate <=> 3-Methyl-2-oxobutanoic acid + L-Glutamate (R01214, EC 2.6.1.42). Catalysed by branched-chain amino acid aminotransferase: BN69_0190.
Step 6: New starting compound: 2-Oxobutanoate => (S)-2-Aceto-2-hydroxybutanoate. Pyruvate + 2-Oxobutanoate <=> (S)-2-Aceto-2-hydroxybutanoate + CO2 (R08648, EC 2.2.1.6). Catalysed by acetolactate synthase I/II/III large subunit: BN69_1937, BN69_2732; acetolactate synthase I/III small subunit: BN69_1936.
Step 7: (S)-2-Aceto-2-hydroxybutanoate <=> (R)-3-Hydroxy-3-methyl-2-oxopentanoate (R05069, EC 1.1.1.86). Catalysed by ketol-acid reductoisomerase: ilvC.
Step 8: (R)-3-Hydroxy-3-methyl-2-oxopentanoate => (R)-2,3-Dihydroxy-3-methylpentanoate. (R)-2,3-Dihydroxy-3-methylpentanoate + NADP+ <=> (R)-3-Hydroxy-3-methyl-2-oxopentanoate + NADPH + H+ (R05068, EC 1.1.1.86). Catalysed by ketol-acid reductoisomerase: ilvC.
Step 9: (R)-2,3-Dihydroxy-3-methylpentanoate => (S)-3-Methyl-2-oxopentanoic acid. (R)-2,3-Dihydroxy-3-methylpentanoate <=> (S)-3-Methyl-2-oxopentanoic acid + H2O (R05070, EC 4.2.1.9). Catalysed by dihydroxy-acid dehydratase: ilvD.
Step 10: (S)-3-Methyl-2-oxopentanoic acid <=> L-Isoleucine. L-Isoleucine + 2-Oxoglutarate <=> (S)-3-Methyl-2-oxopentanoic acid + L-Glutamate (R02199, EC 2.6.1.42). Catalysed by branched-chain amino acid aminotransferase: BN69_0190.

## Citrate cycle, first carbon oxidation, oxaloacetate => 2-oxoglutarate (module M00010, complete in this genome)
Step 1: Oxaloacetate + Acetyl-CoA => Citrate. Citrate + CoA <=> Acetyl-CoA + H2O + Oxaloacetate (R00351, EC 2.3.3.1). Catalysed by citrate synthase: BN69_0037.
Step 2: Citrate => Isocitrate. Citrate <=> cis-Aconitate + H2O (R01325, EC 4.2.1.3). Catalysed by aconitate hydratase: acnA (BN69_2108). Then: Isocitrate <=> cis-Aconitate + H2O (R01900, EC 4.2.1.3). Catalysed by aconitate hydratase: acnA. Alternatively: Citrate <=> Isocitrate (R01324, EC 4.2.1.3). Catalysed by aconitate hydratase: acnA.
Step 3: Isocitrate => 2-Oxoglutarate. Isocitrate + NADP+ <=> Oxalosuccinate + NADPH + H+ (R01899, EC 1.1.1.42). Catalysed by isocitrate dehydrogenase: BN69_0895. Then: Oxalosuccinate <=> 2-Oxoglutarate + CO2 (R00268, EC 1.1.1.42). Catalysed by isocitrate dehydrogenase: BN69_0895. Alternatively: Isocitrate + NADP+ <=> 2-Oxoglutarate + CO2 + NADPH + H+ (R00267, EC 1.1.1.42). Catalysed by isocitrate dehydrogenase: BN69_0895.

## Ornithine biosynthesis, glutamate => ornithine (module M00028, complete in this genome)
Step 1: L-Glutamate => N-Acetyl-L-glutamate. Acetyl-CoA + L-Glutamate <=> CoA + N-Acetyl-L-glutamate (R00259, EC 2.3.1.1). Catalysed by glutamate N-acetyltransferase / amino-acid N-acetyltransferase: argJ (BN69_2922).
Step 2: N-Acetyl-L-glutamate => N-Acetyl-L-glutamate 5-phosphate. ATP + N-Acetyl-L-glutamate <=> ADP + N-Acetyl-L-glutamate 5-phosphate (R02649, EC 2.7.2.8). Catalysed by acetylglutamate kinase: argB (BN69_2801).
Step 3: N-Acetyl-L-glutamate 5-phosphate => N-Acetyl-L-glutamate 5-semialdehyde. N-Acetyl-L-glutamate 5-semialdehyde + Orthophosphate + NADP+ <=> N-Acetyl-L-glutamate 5-phosphate + NADPH + H+ (R03443, EC 1.2.1.38). Catalysed by N-acetyl-gamma-glutamyl-phosphate reductase: BN69_3321.
Step 4: N-Acetyl-L-glutamate 5-semialdehyde => N-Acetylornithine. N-Acetylornithine + 2-Oxoglutarate <=> N-Acetyl-L-glutamate 5-semialdehyde + L-Glutamate (R02283, EC 2.6.1.11). Catalysed by acetylornithine/N-succinyldiaminopimelate aminotransferase: BN69_2412, BN69_2602.
Step 5: N-Acetylornithine => L-Ornithine. N-Acetylornithine + H2O <=> Acetate + L-Ornithine (R00669, EC 3.5.1.16). Catalysed by acetylornithine deacetylase: BN69_0013. Alternatively: N-Acetylornithine + L-Glutamate <=> L-Ornithine + N-Acetyl-L-glutamate (R02282, EC 2.3.1.35). Catalysed by glutamate N-acetyltransferase / amino-acid N-acetyltransferase: argJ.

## Leucine biosynthesis, 2-oxoisovalerate => 2-oxoisocaproate (module M00432, complete in this genome)
Step 1: 3-Methyl-2-oxobutanoic acid + Acetyl-CoA => alpha-Isopropylmalate. alpha-Isopropylmalate + CoA <=> Acetyl-CoA + 3-Methyl-2-oxobutanoic acid + H2O (R01213, EC 2.3.3.13). Catalysed by 2-isopropylmalate synthase: BN69_0884, BN69_2062.
Step 2: alpha-Isopropylmalate => (2R,3S)-3-Isopropylmalate. alpha-Isopropylmalate <=> 2-Isopropylmaleate + H2O (R03968, EC 4.2.1.33). Catalysed by 3-isopropylmalate/(R)-2-methylmalate dehydratase large subunit: leuC (BN69_0044); 3-isopropylmalate/(R)-2-methylmalate dehydratase small subunit: leuD (BN69_2199). Then: (2R,3S)-3-Isopropylmalate <=> 2-Isopropylmaleate + H2O (R04001, EC 4.2.1.33). Catalysed by 3-isopropylmalate/(R)-2-methylmalate dehydratase large subunit: leuC; 3-isopropylmalate/(R)-2-methylmalate dehydratase small subunit: leuD.
Step 3: (2R,3S)-3-Isopropylmalate => 4-Methyl-2-oxopentanoate. (2R,3S)-3-Isopropylmalate + NAD+ <=> (2S)-2-Isopropyl-3-oxosuccinate + NADH + H+ (R04426, EC 1.1.1.85). Catalysed by 3-isopropylmalate dehydrogenase: BN69_2518. Then: 4-Methyl-2-oxopentanoate + CO2 <=> (2S)-2-Isopropyl-3-oxosuccinate (R01652). Non-enzymatic.

## Isoleucine biosynthesis, pyruvate => 2-oxobutanoate (module M00535, partly present)
Step 1: Pyruvate => (R)-2-Methylmalate. Reaction R07399. No gene is listed for this step.
Step 2: (R)-2-Methylmalate => 2-Methylmaleate. (R)-2-Methylmalate <=> 2-Methylmaleate + H2O (R03896, EC 4.2.1.35). Catalysed by 3-isopropylmalate/(R)-2-methylmalate dehydratase large subunit: leuC; 3-isopropylmalate/(R)-2-methylmalate dehydratase small subunit: leuD.
Step 3: 2-Methylmaleate => D-erythro-3-Methylmalate. 2-Methylmaleate + H2O <=> D-erythro-3-Methylmalate (R03898, EC 4.2.1.35). Catalysed by 3-isopropylmalate/(R)-2-methylmalate dehydratase large subunit: leuC; 3-isopropylmalate/(R)-2-methylmalate dehydratase small subunit: leuD.
Step 4: D-erythro-3-Methylmalate => 2-Oxobutanoate. 2-Oxobutanoate + CO2 + NADH + H+ <=> D-erythro-3-Methylmalate + NAD+ (R00994, EC 1.1.1.85). Catalysed by 3-isopropylmalate dehydrogenase: BN69_2518.

## Further reactions
L-Aspartate => 4-Phospho-L-aspartate. ATP + L-Aspartate <=> ADP + 4-Phospho-L-aspartate (R00480, EC 2.7.2.4). Catalysed by aspartate kinase: BN69_0380.
4-Phospho-L-aspartate => L-Aspartate 4-semialdehyde. L-Aspartate 4-semialdehyde + Orthophosphate + NADP+ <=> 4-Phospho-L-aspartate + NADPH + H+ (R02291, EC 1.2.1.11). Catalysed by aspartate-semialdehyde dehydrogenase: BN69_3222.
Links 2-Oxoglutarate + L-Phenylalanine and L-Glutamate + Phenylpyruvate. L-Phenylalanine + 2-Oxoglutarate <=> Phenylpyruvate + L-Glutamate (R00694, EC 2.6.1.1). Catalysed by aspartate aminotransferase: BN69_3541.
Links 2-Oxoglutarate + L-Tyrosine and L-Glutamate + 3-(4-Hydroxyphenyl)pyruvate. L-Tyrosine + 2-Oxoglutarate <=> 3-(4-Hydroxyphenyl)pyruvate + L-Glutamate (R00734, EC 2.6.1.1). Catalysed by aspartate aminotransferase: BN69_3541.
2-Oxoglutarate => Succinyl-CoA. 2-Oxoglutarate + CoA + NAD+ <=> Succinyl-CoA + CO2 + NADH + H+ (R08549, EC 1.2.1.105). Catalysed by 2-oxoglutarate dehydrogenase E1 component: sucA (BN69_1991); dihydrolipoyl dehydrogenase: BN69_0961, BN69_2982; 2-oxoglutarate dehydrogenase E2 component (dihydrolipoamide succinyltransferase): BN69_1992.
2-Oxoadipate => Glutaryl-CoA. 2-Oxoadipate + CoA + NAD+ <=> Glutaryl-CoA + CO2 + NADH + H+ (R01933, EC 1.2.1.-). Catalysed by dihydrolipoyl dehydrogenase: BN69_0961, BN69_2982; 2-oxoglutarate dehydrogenase E2 component (dihydrolipoamide succinyltransferase): BN69_1992.
Pyruvate => Acetyl-CoA. Pyruvate + CoA + NAD+ <=> Acetyl-CoA + CO2 + NADH + H+ (R00209, EC 1.2.1.104). Catalysed by pyruvate dehydrogenase E1 component subunit alpha: BN69_0324; pyruvate dehydrogenase E1 component subunit beta: BN69_0323; dihydrolipoyl dehydrogenase: BN69_0961, BN69_2982; pyruvate dehydrogenase E2 component (dihydrolipoyllysine-residue acetyltransferase): BN69_0322.
3-Methyl-2-oxobutanoic acid => 2-Methylpropanoyl-CoA. 3-Methyl-2-oxobutanoic acid + CoA + NAD+ <=> 2-Methylpropanoyl-CoA + CO2 + NADH + H+ (R01210, EC 1.2.1.25). Catalysed by 2-oxoisovalerate dehydrogenase E1 component subunit alpha: BN69_0998; 2-oxoisovalerate dehydrogenase E1 component subunit beta: BN69_0997; dihydrolipoyl dehydrogenase: BN69_0961, BN69_2982; 2-oxoisovalerate dehydrogenase E2 component (dihydrolipoyl transacylase): BN69_0996.
2-Oxobutanoate <=> (S)-2-Aminobutanoate. (S)-2-Aminobutanoate + 2-Oxoglutarate <=> 2-Oxobutanoate + L-Glutamate (R10991, EC 2.6.1.42). Catalysed by branched-chain amino acid aminotransferase: BN69_0190.
(S)-3-Methyl-2-oxopentanoic acid => (S)-2-Methylbutanoyl-CoA. (S)-3-Methyl-2-oxopentanoic acid + CoA + NAD+ <=> (S)-2-Methylbutanoyl-CoA + CO2 + NADH + H+ (R03171, EC 1.2.1.25). Catalysed by 2-oxoisovalerate dehydrogenase E1 component subunit alpha: BN69_0998; 2-oxoisovalerate dehydrogenase E1 component subunit beta: BN69_0997; dihydrolipoyl dehydrogenase: BN69_0961, BN69_2982; 2-oxoisovalerate dehydrogenase E2 component (dihydrolipoyl transacylase): BN69_0996.
Oxaloacetate <=> L-Aspartate. L-Aspartate + 2-Oxoglutarate <=> Oxaloacetate + L-Glutamate (R00355, EC 2.6.1.1). Catalysed by aspartate aminotransferase: BN69_3541.
alpha-Isopropylmalate => (2R,3S)-3-Isopropylmalate. (2R,3S)-3-Isopropylmalate <=> alpha-Isopropylmalate (R10170, EC 4.2.1.33). Catalysed by 3-isopropylmalate/(R)-2-methylmalate dehydratase large subunit: leuC; 3-isopropylmalate/(R)-2-methylmalate dehydratase small subunit: leuD.
(2R,3S)-3-Isopropylmalate => 4-Methyl-2-oxopentanoate. (2R,3S)-3-Isopropylmalate + NAD+ <=> 4-Methyl-2-oxopentanoate + CO2 + NADH + H+ (R10052, EC 1.1.1.85). Catalysed by 3-isopropylmalate dehydrogenase: BN69_2518.
4-Methyl-2-oxopentanoate <=> L-Leucine. L-Leucine + 2-Oxoglutarate <=> 4-Methyl-2-oxopentanoate + L-Glutamate (R01090, EC 2.6.1.42). Catalysed by branched-chain amino acid aminotransferase: BN69_0190.
4-Methyl-2-oxopentanoate => 3-Methylbutanoyl-CoA. 4-Methyl-2-oxopentanoate + CoA + NAD+ <=> 3-Methylbutanoyl-CoA + CO2 + NADH + H+ (R01651, EC 1.2.1.25). Catalysed by 2-oxoisovalerate dehydrogenase E1 component subunit alpha: BN69_0998; 2-oxoisovalerate dehydrogenase E1 component subunit beta: BN69_0997; dihydrolipoyl dehydrogenase: BN69_0961, BN69_2982; 2-oxoisovalerate dehydrogenase E2 component (dihydrolipoyl transacylase): BN69_0996.
L-Alanine <=> Pyruvate. L-Alanine + Glyoxylate <=> Pyruvate + Glycine (R00369, EC 2.6.1.44). Catalysed by alanine-glyoxylate transaminase / serine-glyoxylate transaminase / serine-pyruvate transaminase: BN69_1178.
2-(2'-Methylthio)ethylmalic acid <=> 3-(2'-Methylthio)ethylmalic acid (R08620, EC 4.2.1.170). Catalysed by 3-isopropylmalate/(R)-2-methylmalate dehydratase large subunit: leuC.
Links 2-Oxo-5-methylthiopentanoic acid and Homomethionine. 2-Oxo-5-methylthiopentanoic acid + L-Amino acid <=> Homomethionine + 2-Oxo acid (R08622, EC 2.6.1.-). Catalysed by branched-chain amino acid aminotransferase: BN69_0190.
2-(3'-Methylthio)propylmalic acid <=> 3-(3'-Methylthio)propylmalic acid (R08624, EC 4.2.1.170). Catalysed by 3-isopropylmalate/(R)-2-methylmalate dehydratase large subunit: leuC.
Links 2-Oxo-6-methylthiohexanoic acid and Dihomomethionine. 2-Oxo-6-methylthiohexanoic acid + L-Amino acid <=> Dihomomethionine + 2-Oxo acid (R08626, EC 2.6.1.-). Catalysed by branched-chain amino acid aminotransferase: BN69_0190.
2-(4'-Methylthio)butylmalic acid <=> 3-(4'-Methylthio)butylmalic acid (R08628, EC 4.2.1.170). Catalysed by 3-isopropylmalate/(R)-2-methylmalate dehydratase large subunit: leuC.
2-(5'-Methylthio)pentylmalic acid <=> 3-(5'-Methylthio)pentylmalic acid (R08634, EC 4.2.1.170). Catalysed by 3-isopropylmalate/(R)-2-methylmalate dehydratase large subunit: leuC.
2-(6'-Methylthio)hexylmalic acid <=> 3-(6'-Methylthio)hexylmalic acid (R08641, EC 4.2.1.170). Catalysed by 3-isopropylmalate/(R)-2-methylmalate dehydratase large subunit: leuC.
2-(7'-Methylthio)heptylmalic acid <=> 3-(7'-Methylthio)heptylmalic acid (R08645, EC 4.2.1.170). Catalysed by 3-isopropylmalate/(R)-2-methylmalate dehydratase large subunit: leuC.

## Modules complete in this genome
Valine/isoleucine biosynthesis, pyruvate => valine / 2-oxobutanoate => isoleucine (M00019)
Ornithine biosynthesis, glutamate => ornithine (M00028)
Citrate cycle, first carbon oxidation, oxaloacetate => 2-oxoglutarate (M00010)
Citrate cycle, second carbon oxidation, 2-oxoglutarate => oxaloacetate (M00011)
Leucine biosynthesis, 2-oxoisovalerate => 2-oxoisocaproate (M00432)
Pyruvate oxidation, pyruvate => acetyl-CoA (M00307)
